IMP synthesis in an organism or community that the file does not name
Subsystem of Model Exported from COBRA Toolbox (emilpaulitz/PCM), a genome-scale metabolic model of an organism or community that the file does not name. It holds 7 reactions and 6 genes.

reaction | equation | compartment | EC | gene rule | PMID
AICARTf_h: AICAR transformylase | 10-Formyltetrahydrofolate + 5-amino-1-(5-phospho-D-ribosyl)imidazole-4-carboxamide -> 5,6,7,8-Tetrahydrofolate + 5-Formamidoimidazole-4-carboxamide ribotide | chloroplast | 2.1.2.3 | ATAre_6_2G33760 | -
PRAGL_h: PRAM_GAR lygase | Adenosine 5-triphosphate + Glycine + 5-phospho-beta-D-ribosylaminium -> Adenosine 5-diphosphate + Orthophosphate + H+, proton + 5-phosphoribosylglycineamide | chloroplast | 6.3.4.13 | ATAre_6_1G18620 | -
MTHFT_h: MTHF_nfgar formyltransferase | 10-Formyltetrahydrofolate + 5-phosphoribosylglycineamide -> H+, proton + 5,6,7,8-Tetrahydrofolate + 5-phosphoribosyl-formylglycinamide | chloroplast | 2.1.2.2 | ATAre_6_1G37740 | -
FGAMAL_h: FGAM_L-glutamate amido-ligase | H2O, water + Adenosine 5-triphosphate + Glutamine + 5-phosphoribosyl-formylglycinamide -> Adenosine 5-diphosphate + Orthophosphate + Glutamate + H+, proton + 5-phosphoribosyl-N-formyl glycineamidine | chloroplast | 6.3.5.3 | - | -
FPAL_h: 2-Formamido-5-phospo-ribosyl acetamide cyclo-ligase | Adenosine 5-triphosphate + 5-phosphoribosyl-N-formyl glycineamidine -> Adenosine 5-diphosphate + Orthophosphate + H+, proton + 5-Aminoimidazole ribonucleotide | chloroplast | 6.3.3.1 | ATAre_6_3G50160 | -
PIMCARCL_h: PIMCAR carboxy-lyase | 5-Aminoimidazole ribonucleotide + CO2, carbon dioxide -> H+, proton + 5-amino-1-(5-phosphonato-D-ribosyl)imidazolium-4-carboxylate | chloroplast | 4.1.1.21 | ATAre_6_2G36340 | -
SAICARS_h: SAICAR synthetase | Adenosine 5-triphosphate + Aspartate + 5-amino-1-(5-phosphonato-D-ribosyl)imidazolium-4-carboxylate -> Adenosine 5-diphosphate + Orthophosphate + 2 H+, proton + (2S)-2-[5-amino-1-(5-O-phosphonato-beta-D-ribosyl)imidazole-4-carboxamido]succinate | chloroplast | 6.3.2.6 | ATAre_6_3G30220 | -